One subsystem of GCA_030296915.1 (dienerlab/2026_strain_course), a genome-scale metabolic model of an organism or community that the file does not name: 6 reactions and 5 genes.

1. 5-aminolevulinate hydro-lyase (adding 5-aminolevulinate and cyclizing; porphobilinogen-forming), EC 4.2.1.24
   2 5-Aminolevulinate => 2 H2O + H+ + Porphobilinogen  (cytosol)
   Genes: AP028031_1_1390

2. porphobilinogen:(4-[2-carboxyethyl]-3-[carboxymethyl]pyrrol-2-yl)methyltransferase (hydrolysing), EC 2.5.1.61
   H2O + 4 Porphobilinogen => 4 NH3 + Hydroxymethylbilane  (cytosol)
   Genes: AP028031_1_1387

3. Hydroxymethylbilane hydro-lyase(cyclizing), EC 4.2.1.75
   Hydroxymethylbilane <=> H2O + UroporphyrinogenIII  (cytosol)
   Genes: AP028031_1_1387

4. (S)-4-Amino-5-oxopentanoate 4,5-aminomutase, EC 5.4.3.8
   5-Aminolevulinate <=> L-Glutamate1-semialdehyde  (cytosol)
   Genes: AP028031_1_1389

5. L-glutamate-semialdehyde: NADP+ oxidoreductase(L-glutamyl-tRNA(Glu)-forming), EC 1.2.1.70
   H+ + NADPH + L-Glutamyl-tRNA-Glu => NADP + L-Glutamate1-semialdehyde + tRNA-Glu  (cytosol)
   Genes: AP028031_1_1388

6. L-Glutamate:tRNA(Glu) ligase (AMP-forming), EC 6.1.1.17
   ATP + L-Glutamate + tRNA-Glu => PPi + H+ + AMP + L-Glutamyl-tRNA-Glu  (cytosol)
   Genes: AP028031_1_1833

Subsystem: tetrapyrrole biosynthesis I (from glutamate)